Achromobacter xylosoxidans GCA_001957065.1 (cristalzucsd/Achromobacter_xylosoxidans): Oxidative Phosphorylation
Organism: Achromobacter xylosoxidans
29 reactions and 72 genes.
The model file names no subsystems; reactions are grouped by the subsystem or pathway that their identifiers have in BiGG, VMH, KEGG or MetaCyc, so a group may be only a fragment of its pathway.

1. Glycerol-3-phosphate dehydrogenase (ubiquinone-8)
   Glycerol 3-phosphate + Ubiquinone-8 => Dihydroxyacetone phosphate + Ubiquinol-8  (cytoplasm)
   Genes: G_OMG91490__46__1 or G_OMG90716__46__1
   Rhea 28753, 28752; MetaNetX MNXR99880

2. Thioredoxin reductase (NADPH), EC 1.8.1.9, 1.6.4.5
   H+ + Oxidized thioredoxin + NADPH => NADP+ + Reduced thioredoxin  (cytoplasm)
   Genes: G_OMG93718__46__1 or G_OMG79273__46__1 or G_OMG91508__46__1 or G_OMG91538__46__1
   KEGG R02016; MetaNetX MNXR104766

3. NADH dehydrogenase (ubiquinone-8 )
   H+ + Ubiquinone-8 + NADH => NAD+ + Ubiquinol-8  (cytoplasm)
   Genes: G_OMG77986__46__1 or (G_OMG77825__46__1 and G_OMG77826__46__1 and G_OMG77827__46__1 and G_OMG77828__46__1 and G_OMG77829__46__1 and G_OMG77830__46__1 and G_OMG77831__46__1 and G_OMG77832__46__1 and G_OMG77833__46__1 and G_OMG77834__46__1 and G_OMG77835__46__1 and G_OMG77836__46__1 and G_OMG77837__46__1)
   Rhea 29109, 29107; MetaNetX MNXR101872

4. NAD(P) transhydrogenase (periplasm), EC 1.6.1.1
   2 H+ [periplasm] + NADP+ [cytoplasm] + NADH [cytoplasm] => 2 H+ [cytoplasm] + NAD+ [cytoplasm] + NADPH [cytoplasm]
   Genes: G_OMG87868__46__1 and G_OMG87870__46__1
   MetaNetX MNXR104805

5. ATP synthase (four protons for one ATP) (periplasm), EC 3.6.3.14
   4 H+ [periplasm] + ADP [cytoplasm] + Phosphate [cytoplasm] <=> 3 H+ [cytoplasm] + ATP [cytoplasm] + H2O [cytoplasm]
   Genes: G_OMG93707__46__1 and G_OMG93707__46__1 and G_OMG93707__46__1 and G_OMG93704__46__1 and G_OMG93703__46__1 and G_OMG93703__46__1 and (G_OMG93701__46__1 or G_OMG93701__46__1) and G_OMG93700__46__1
   MetaNetX MNXR96136

6. Cytochrome oxidase bd (ubiquinol-8: 2 protons) (periplasm)
   2 H+ [cytoplasm] + 0.5 O2 [cytoplasm] + Ubiquinol-8 [cytoplasm] => 2 H+ [periplasm] + H2O [cytoplasm] + Ubiquinone-8 [cytoplasm]
   Genes: (G_OMG80884__46__1 or G_OMG83269__46__1 or G_OMG92911__46__1) and (G_OMG80885__46__1 or G_OMG83270__46__1 or G_OMG92910__46__1) and G_OMG92909__46__1
   MetaNetX MNXR97031

7. L-Lactate dehydrogenase (ubiquinone), EC 1.1.2.3
   Ubiquinone-8 + L-Lactate => Ubiquinol-8 + Pyruvate  (cytoplasm)
   Genes: G_OMG93230__46__1 or G_OMG81277__46__1 or G_OMG86620__46__1 or G_OMG79993__46__1 or G_OMG83459__46__1 or G_OMG92936__46__1
   MetaNetX MNXR101273

8. Pyruvate oxidase
   H2O + Ubiquinone-8 + Pyruvate => Acetate + Ubiquinol-8 + CO2  (cytoplasm)
   Genes: G_OMG92194__46__1
   Rhea 29168, 29170; MetaNetX MNXR103067

9. NADPH Quinone Reductase (Ubiquinone-8)
   H+ + Ubiquinone-8 + NADPH => Ubiquinol-8 + NADP+  (cytoplasm)
   Genes: G_OMG77835__46__1 or G_OMG91522__46__1 or G_OMG77837__46__1 or G_OMG77836__46__1
   Rhea 29114, 29112; MetaNetX MNXR101891

10. Polyphosphate kinase
   ATP + Diphosphate => Inorganic triphosphate + ADP  (cytoplasm)
   Genes: G_OMG92568__46__1

11. Polyphosphate kinase
   Phosphate + ATP => ADP + Diphosphate  (cytoplasm)
   Genes: G_OMG92568__46__1

12. Quinol monooxygenase (Ubiquinol-8)
   2 O2 + Ubiquinol-8 => 2 H+ + 2 Superoxide anion + Ubiquinone-8  (cytoplasm)
   Rhea 29176, 29178; MetaNetX MNXR103392

13. Hydrogenase (ubiquinone-8: 2 protons) (periplasm)
   2 H+ [cytoplasm] + Ubiquinone-8 [cytoplasm] + Hydrogen [cytoplasm] => 2 H+ [periplasm] + Ubiquinol-8 [cytoplasm]
   Genes: G_OMG77825__46__1 or G_OMG77825__46__1
   Rhea 29062, 29061; MetaNetX MNXR100753

14. NADH dehydrogenase (ubiquinone-8 & 3 protons) (periplasm), EC 1.6.5.3
   4 H+ [cytoplasm] + Ubiquinone-8 [cytoplasm] + NADH [cytoplasm] => 3 H+ [periplasm] + NAD+ [cytoplasm] + Ubiquinol-8 [cytoplasm]
   Genes: G_OMG77937__46__1
   MetaNetX MNXR101864

15. Succinate dehydrogenase (irreversible)
   Ubiquinone-8 + Succinate => Ubiquinol-8 + Fumarate  (cytoplasm)
   Genes: G_OMG89447__46__1 and G_OMG89448__46__1 and G_OMG89445__46__1 and G_OMG89446__46__1 and G_OMG89510__46__1 and G_OMG92802__46__1
   Rhea 29190, 29189; MetaNetX MNXR99641

16. NAD transhydrogenase, EC 1.6.1.3, 1.6.1.2, 1.6.1.1
   NAD+ + NADPH => NADP+ + NADH  (cytoplasm)
   Genes: G_OMG87868__46__1 and G_OMG87869__46__1 and G_OMG87870__46__1
   Rhea 11692, 11695; KEGG R00112; MetaNetX MNXR101898

17. Formate dehydrogenase (quinone-8) (periplasm)
   2 H+ [cytoplasm] + Formate [periplasm] + Ubiquinone-8 [cytoplasm] => H+ [periplasm] + Ubiquinol-8 [cytoplasm] + CO2 [periplasm]
   Genes: G_OMG93744__46__1 and (G_OMG93743__46__1 or G_OMG93743__46__1) and G_OMG93742__46__1
   Rhea 29077, 29075; MetaNetX MNXR99478

18. Crotonobetaine-CoA Ligase
   Crotonobetaine + ATP + CoA => ADP + Phosphate + Crotonobetainyl-CoA  (cytoplasm)
   Genes: G_OMG90317__46__1
   Rhea 30081, 30079; MetaNetX MNXR96937

19. Carnityl-CoA dehydratse, EC 4.2.1.149
   L-Carnitinyl-CoA <=> H2O + Crotonobetainyl-CoA  (cytoplasm)
   Genes: G_OMG80790__46__1
   Rhea 28339, 28341; KEGG R10675; MetaNetX MNXR96900

20. D-Carnitine-CoA Ligase
   ATP + D-Carnitine + CoA => ADP + Phosphate + D-carnitinyl-CoA  (cytoplasm)
   Genes: G_OMG90317__46__1
   Rhea 30544, 30543; MetaNetX MNXR96901

21. Carnitine-CoA racemase, EC 5.1.1
   L-Carnitinyl-CoA <=> D-carnitinyl-CoA  (cytoplasm)
   Genes: G_OMG80790__46__1
   Rhea 30541, 30542; MetaNetX MNXR96896

22. Carnitine-CoA Ligase
   ATP + L-Carnitine + CoA => ADP + Phosphate + L-Carnitinyl-CoA  (cytoplasm)
   Genes: G_OMG90317__46__1
   MetaNetX MNXR96895

23. Glucose dehydrogenase (ubiquinone-8 as acceptor) (periplasm)
   H2O [periplasm] + D-Glucose [periplasm] + Ubiquinone-8 [cytoplasm] => H+ [periplasm] + D-Gluconate [periplasm] + Ubiquinol-8 [cytoplasm]
   Genes: G_OMG86633__46__1
   MetaNetX MNXR100177

24. D-lactate dehydrogenase
   Ubiquinone-8 + D-Lactate => Ubiquinol-8 + Pyruvate  (cytoplasm)
   Genes: G_OMG83211__46__1
   Rhea 29081, 29080; MetaNetX MNXR101039

25. Nitrite Reductase (NADH), EC 1.7.1.4, 1.7.1.15
   5 H+ + 3 NADH + Nitrite => 3 NAD+ + Ammonium + 2 H2O  (cytoplasm)
   Genes: G_OMG92697__46__1 and G_OMG92231__46__1
   Rhea 24629, 24628; KEGG R00787; MetaNetX MNXR102062

26. Cytochrome oxidase bo3 (ubiquinol-8: 4 protons) (periplasm)
   4 H+ [cytoplasm] + 0.5 O2 [cytoplasm] + Ubiquinol-8 [cytoplasm] => 4 H+ [periplasm] + H2O [cytoplasm] + Ubiquinone-8 [cytoplasm]
   Genes: (G_OMG92315__46__1 or G_OMG92249__46__1) and (G_OMG92316__46__1 or G_OMG92316__46__1 or G_OMG92703__46__1) and (G_OMG92314__46__1 or G_OMG92248__46__1) and (G_OMG92247__46__1 or G_OMG92313__46__1)
   MetaNetX MNXR97036

27. Hydrogenase (Demethylmenaquinone-8: 2 protons) (periplasm), EC 1.18.99.1
   2 H+ [cytoplasm] + 2-Demethylmenaquinone 8 [cytoplasm] + Hydrogen [cytoplasm] => 2 H+ [periplasm] + 2-Demethylmenaquinol 8 [cytoplasm]
   Genes: G_OMG81267__46__1
   MetaNetX MNXR100755

28. Dimethyl sulfoxide reductase (Demethylmenaquinol 8)
   2-Demethylmenaquinol 8 + Dimethyl sulfoxide => 2-Demethylmenaquinone 8 + H2O + Dimethyl sulfide  (cytoplasm)
   Genes: G_OMG81267__46__1 and G_OMG81266__46__1 and G_OMG81301__46__1
   Rhea 30589, 30587; MetaNetX MNXR97531

29. Glycerol-3-phosphate dehydrogenase (demethylmenaquinone-8), EC 1.1.99.5
   Glycerol 3-phosphate + 2-Demethylmenaquinone 8 => Dihydroxyacetone phosphate + 2-Demethylmenaquinol 8  (cytoplasm)
   Genes: G_OMG92900__46__1
   MetaNetX MNXR99882

Genes: G_OMG91490__46__1, G_OMG90716__46__1, G_OMG80790__46__1, G_OMG93718__46__1, G_OMG79273__46__1, G_OMG91508__46__1, G_OMG91538__46__1, G_OMG77986__46__1, G_OMG77825__46__1, G_OMG77826__46__1, G_OMG77827__46__1, G_OMG77828__46__1, G_OMG77829__46__1, G_OMG77830__46__1, G_OMG77831__46__1, G_OMG77832__46__1, G_OMG77833__46__1, G_OMG77834__46__1, G_OMG77835__46__1, G_OMG77836__46__1, G_OMG77837__46__1, G_OMG87868__46__1, G_OMG87870__46__1, G_OMG93707__46__1, G_OMG93704__46__1, G_OMG93703__46__1, G_OMG93701__46__1, G_OMG93700__46__1, G_OMG80884__46__1, G_OMG83269__46__1, G_OMG92911__46__1, G_OMG80885__46__1, G_OMG83270__46__1, G_OMG92910__46__1, G_OMG92909__46__1, G_OMG93230__46__1, G_OMG81277__46__1, G_OMG86620__46__1, G_OMG79993__46__1, G_OMG83459__46__1, G_OMG92936__46__1, G_OMG91522__46__1, G_OMG92568__46__1, G_OMG81267__46__1, G_OMG77937__46__1, G_OMG89447__46__1, G_OMG89448__46__1, G_OMG89445__46__1, G_OMG89446__46__1, G_OMG89510__46__1, G_OMG92802__46__1, G_OMG87869__46__1, G_OMG93744__46__1, G_OMG93743__46__1, G_OMG93742__46__1, G_OMG92900__46__1, G_OMG90317__46__1, G_OMG86633__46__1, G_OMG83211__46__1, G_OMG92697__46__1, G_OMG92231__46__1, G_OMG92315__46__1, G_OMG92249__46__1, G_OMG92316__46__1, G_OMG92703__46__1, G_OMG92314__46__1, G_OMG92248__46__1, G_OMG92247__46__1, G_OMG92313__46__1, G_OMG81266__46__1, G_OMG81301__46__1, G_OMG92194__46__1